Purine metabolism in Coxiella burnetii RSA 331
Subsystem of 360115.5 (emmamglass/PATHGENN), a genome-scale metabolic model of Coxiella burnetii RSA 331. It holds 62 reactions and 61 genes.
The model file names no subsystems; reactions are grouped by the subsystem or pathway that their identifiers have in BiGG, VMH, KEGG or MetaCyc, so a group may be only a fragment of its pathway.
Gene identifiers with a prefix, such as cbs:COXBURSA331_A1690, appear to be sequence matches in KEGG and can belong to other species.

1. 3.6.4.9-RXN (rxn38233_c), EC 3.6.1.15, 3.6.1.3, 3.6.1.5
   ATP + H2O => ADP + Phosphate + H+  (cytosol)
   Genes: cbs:COXBURSA331_A1690

2. Gtp Diphosphokinase (rxn33193_c), EC 2.7.6.5
   GTP + ATP <=> AMP + Guanosine 5'-triphosphate,3'-diphosphate + 2 H+  (cytosol)
   Genes: cbu:CBU_1375 or cbs:COXBURSA331_A0409

3. Guanosine-5'-Triphosphate,3'-Diphosphate Pyrophosphatase (rxn33412_c), EC 3.6.1.11, 3.6.1.40
   H2O + Guanosine 5'-triphosphate,3'-diphosphate => Guanosine 3',5'-bis(diphosphate) + Phosphate + H+  (cytosol)
   Genes: tid:Thein_0147 or cthi:THC_1650

4. Guanosine-3',5'-bis(diphosphate) 3'-pyrophosphohydrolase (rxn33062_c), EC 3.1.7.2
   H2O + Guanosine 3',5'-bis(diphosphate) => PPi + GDP  (cytosol)
   Genes: cbs:COXBURSA331_A0409

5. ATP:IDP phosphotransferase (rxn33573_c), EC 2.7.4.6
   IDP + ATP <=> ITP + ADP  (cytosol)
   Genes: cbu:CBU_1258

6. Inosine 5'-triphosphate pyrophosphohydrolase (rxn32148_c), EC 3.6.1.-, 3.6.1.19, 3.6.1.8
   H2O + ITP => PPi + 2 H+ + IMP  (cytosol)
   Genes: cbu:CBU_0043 or cst:CLOST_0588

7. IMP dehydrogenase (rxn27944_c), EC 1.1.1.205
   IMP + H2O + NAD <=> XMP + NADH + H+  (cytosol)
   Genes: cure:CUREO_0301 or metf:CFE53_00535 or mfv:Mfer_0194 or cbu:CBU_1342

8. Xanthosine 5'-Phosphate Phosphohydrolase (rxn33762_c), EC 3.1.3.5
   H2O + XMP => Phosphate + Xanthosine  (cytosol)
   Genes: cbu:CBU_1671 or bana:BARAN1_0251 or cbs:COXBURSA331_A1377

9. Gmp Synthetase (rxn27919_c), EC 6.3.4.1, 6.3.5.2
   ATP + NH3 + XMP => PPi + AMP + 3 H+ + GMP  (cytosol)
   Genes: cbu:CBU_0769 or cbs:COXBURSA331_A1494

10. Guanylate Kinase (rxn32176_c), EC 2.7.4.8
   GMP + ATP + H+ <=> ADP + GDP  (cytosol)
   Genes: cbu:CBU_0301

11. 5'-AMP nucleotidase (rxn30908_c), EC 3.1.3.5
   H2O + GMP <=> Guanosine + Phosphate  (cytosol)
   Genes: cbu:CBU_1671 or bana:BARAN1_0251 or cbs:COXBURSA331_A1377

12. Guanosine 3',5'-Cyclic Phosphate 5'-Nucleotidohydrolase, Nucleus (rxn35440_c), EC 3.1.4.17, 3.1.4.35
   H2O + cGMP <=> H+ + GMP  (cytosol)
   Genes: cbd:CBUD_1625

13. GMP synthase (rxn38134_c), EC 6.3.5.2
   H2O + ATP + L-Glutamine + XMP => PPi + AMP + L-Glutamate + 3 H+ + GMP  (cytosol)
   Genes: cbu:CBU_0769 or cbs:COXBURSA331_A1494

14. 5'-AMP nucleotidase (rxn30907_c), EC 3.1.3.5, 3.1.3.99
   H2O + IMP <=> Inosine + Phosphate  (cytosol)
   Genes: cbu:CBU_1671 or bana:BARAN1_0251 or cbs:COXBURSA331_A1377

15. ADENYLOSUCCINATE-SYNTHASE-RXN (rxn27686_c), EC 6.3.4.4
   GTP + L-Aspartate + IMP => Phosphate + GDP + 2 H+ + Adenylosuccinate  (cytosol)
   Genes: cbs:COXBURSA331_A0941

16. 6-N-(1,2-dicarboxyethyl)AMP AMP-lyase (rxn27708_c), EC 4.3.2.2
   Adenylosuccinate <=> AMP + Fumarate  (cytosol)
   Genes: cbu:CBU_0824

17. 6-N-(1,2-Dicarboxyethyl)Amp Amp-Lyase (rxn35698_c), EC 4.3.2.2
   SAICAR <=> Fumarate + AICAR  (cytosol)
   Genes: cbu:CBU_0824

18. 10-Formyltetrahydrofolate:5'-phosphoribosyl-5-amino-4- (rxn27692_c), EC 2.1.2.3
   10-Formyltetrahydrofolate + AICAR <=> FAICAR + Tetrahydrofolate  (cytosol)
   Genes: cbs:COXBURSA331_A0443

19. Phosphoribosylglycinamide Formyltransferase (rxn32750_c), EC 2.1.2.2
   10-Formyltetrahydrofolate + GAR <=> H+ + Tetrahydrofolate + N-Formyl-GAR  (cytosol)
   Genes: cbs:COXBURSA331_A1929

20. Phosphoribosylformylglycinamidine Synthase (rxn32174_c), EC 6.3.5.3
   H2O + ATP + L-Glutamine + N-Formyl-GAR => 5'-Phosphoribosylformylglycinamidine + ADP + Phosphate + L-Glutamate + H+  (cytosol)
   Genes: cbu:CBU_0631 or hco:LOKO_01542

21. Phosphoribosylformylglycinamidine Cyclo-Ligase (rxn32851_c), EC 6.3.3.1
   ATP + 5'-Phosphoribosylformylglycinamidine <=> AIR + ADP + Phosphate + H+  (cytosol)
   Genes: cbs:COXBURSA331_A1928

22. IMP 1,2-hydrolase (decyclizing) (rxn30710_c), EC 2.1.2.3, 3.5.4.10
   FAICAR => H2O + IMP  (cytosol)
   Genes: cbs:COXBURSA331_A0443

23. ATP:ADP phosphatransferase (rxn14393_c)
   =>
   Genes: cbu:CBU_1258 Closed in the default model.

24. Gdp Phosphotransferase (rxn33024_c), EC 2.7.4.6
   GDP + ATP <=> ADP + GTP  (cytosol)
   Genes: cbu:CBU_1258

25. Atp:Didp Phosphotransferase (rxn02517_c), EC 2.7.4.6
   dIDP + ATP <=> dITP + ADP  (cytosol)
   Genes: cbu:CBU_1258

26. 2'-Deoxyinosine-5'-triphosphate pyrophosphohydrolase (rxn02518_c), EC 3.6.1.-, 3.6.1.19
   H2O + dITP => dIMP + PPi + 2 H+  (cytosol)
   Genes: cbu:CBU_0043 or cst:CLOST_0588

27. Sulfate Adenylyltransferase (rxn33490_c), EC 2.7.7.4
   PPi + APS => Sulfate + ATP  (cytosol)
   Genes: nio:NITINOP_1277 or pga:PGA1_c24800 or rpe:RPE_1761 or sno:Snov_3279 or rpd:RPD_1153 or pmob:HG718_01310 or pagc:BEE12_02805 or cbu:CBU_0700

28. Adenylylsulfate Kinase (rxn27688_c), EC 2.7.1.25
   ATP + APS <=> 3-phosphoadenylylsulfate + ADP + H+  (cytosol)
   Genes: nio:NITINOP_1277 or rpe:RPE_1761 or sno:Snov_3279 or rpd:RPD_1153 or pmob:HG718_01310

29. Adenylate Cyclase, Nucleus (rxn35429_c), EC 4.6.1.1
   ATP => cAMP + PPi + H+  (cytosol)
   Genes: bof:FQV39_14950 or arp:NIES39_E02730 or rhl:LPU83_pLPU83d0820 or cbc:CbuK_0934 or laj:A0128_02675 or cbs:COXBURSA331_A0863 or lil:LA_2834 or lfs:HFV01_24045 or fri:FraEuI1c_6737

30. Adenosine 3',5'-Phosphate 5'-Nucleotidohydrolase, Nucleus (rxn35432_c), EC 3.1.4.17, 3.1.4.53
   H2O + cAMP => AMP + H+  (cytosol)
   Genes: cbd:CBUD_1625 or cbu:CBUA0032

31. Guanylate Cyclase, Nucleus (rxn35443_c), EC 4.6.1.1, 4.6.1.2
   GTP => cGMP + PPi + H+  (cytosol)
   Genes: bof:FQV39_14950 or arp:NIES39_E02730 or rhl:LPU83_pLPU83d0820 or cbc:CbuK_0934 or laj:A0128_02675 or cbs:COXBURSA331_A0863 or lil:LA_2834 or lfs:HFV01_24045 or fri:FraEuI1c_6737

32. APS:ATP adenylyltransferase (rxn35431_c), EC 2.7.7.53
   ATP + APS => Sulfate + H+ + AppppA  (cytosol)
   Genes: pho:PH1001

33. Bis(5'-Nucleosyl)-Tetraphosphatase (Symmetrical) (rxn35438_c), EC 3.6.1.41
   AppppA + H2O <=> 2 ADP  (cytosol)
   Genes: cbu:CBU_1987 or dia:Dtpsy_1064

34. ADP:ATP adenylyltransferase (rxn35428_c), EC 2.7.7.53
   ATP + ADP => Phosphate + H+ + AppppA  (cytosol)
   Genes: pho:PH1001

35. 5-carboxyamino-1-(5-phospho-D-ribosyl)imidazole carboxymutase (rxn05115_c), EC 5.4.99.18
   5'-Phosphoribosyl-4-carboxy-5-aminoimidazole => 5-phosphoribosyl-5-carboxyaminoimidazole + H+  (cytosol)
   Genes: cbu:CBU_2002

36. 2'-Deoxyguanosine 5'-diphosphate:oxidized-thioredoxin (rxn30429_c), EC 1.17.4.1
   GDP + trdrd <=> H2O + dGDP + trdox  (cytosol)
   Genes: cbu:CBU_1554 or cbu:CBU_1553

37. Dgdp Phosphotransferase (rxn33383_c), EC 2.7.4.6
   dGDP + ATP <=> dGTP + ADP  (cytosol)
   Genes: cbu:CBU_1258

38. 2'-Deoxyguanosine 5'-triphosphate diphosphohydrolase (rxn32974_c), EC 3.6.1.-, 3.6.1.19
   H2O + dGTP => PPi + 2 H+ + dGMP  (cytosol)
   Genes: cbu:CBU_0043 or cst:CLOST_0588

39. Dgmp Phosphotransferase (rxn32939_c), EC 2.7.4.12, 2.7.4.8
   dGMP + ATP + H+ <=> ADP + dGDP  (cytosol)
   Genes: cbu:CBU_0301

40. dATP:pyruvate O2-phosphotransferase (rxn35430_c), EC 2.7.1.40
   Phosphoenolpyruvate + H+ + dGDP <=> Pyruvate + dGTP  (cytosol)
   Genes: cbs:COXBURSA331_A1978

41. GTP:pyruvate 2-O-phosphotransferase (rxn35442_c), EC 2.7.1.40
   GDP + Phosphoenolpyruvate + H+ <=> Pyruvate + GTP  (cytosol)
   Genes: cbs:COXBURSA331_A1978

42. dATP:pyruvate 2-O-phosphotransferase (rxn35439_c), EC 2.7.1.40
   Phosphoenolpyruvate + H+ + dADP <=> Pyruvate + dATP  (cytosol)
   Genes: cbs:COXBURSA331_A1978

43. Dadp Phosphotransferase (rxn31847_c), EC 2.7.4.6
   dADP + ATP <=> dATP + ADP  (cytosol)
   Genes: cbu:CBU_1258

44. 2'-Deoxyguanosine 5'-monophosphate phosphohydrolase (rxn32378_c), EC 3.1.3.5
   H2O + dGMP => Deoxyguanosine + Phosphate  (cytosol)
   Genes: cbu:CBU_1671 or bana:BARAN1_0251 or cbs:COXBURSA331_A1377

45. 2'-Deoxyadenosine 5'-diphosphate:oxidized-thioredoxin (rxn30428_c), EC 1.17.4.1
   ADP + trdrd <=> H2O + dADP + trdox  (cytosol)
   Genes: cbu:CBU_1554 or cbu:CBU_1553

46. Atp:Damp Phosphotransferase (rxn32473_c), EC 2.7.4.11, 2.7.4.3
   ATP + H+ + dAMP <=> ADP + dADP  (cytosol)
   Genes: cbu:CBU_0454

47. Glutamine Ribosylpyrophosphate 5-Phosphate Amidotransferase (rxn28100_c), EC 2.4.2.14
   H2O + L-Glutamine + PRPP => 5-Phosphoribosylamine + PPi + L-Glutamate + H+  (cytosol)
   Genes: tsa:AciPR4_3811 or cbs:COXBURSA331_A1050

48. Phosphoribosylglycinamide Synthetase (rxn27916_c), EC 6.3.4.13
   ATP + Glycine + 5-Phosphoribosylamine => GAR + ADP + Phosphate + H+  (cytosol)
   Genes: cbc:CbuK_0524

49. XTP pyrophosphohydrolase (rxn01962_c), EC 3.6.1.-, 3.6.1.19, 3.6.1.66
   XTP + H2O => PPi + 2 H+ + XMP  (cytosol)
   Genes: cbu:CBU_0043 or cst:CLOST_0588

50. GTP diphosphohydrolase (diphosphate-forming) (rxn33568_c), EC 3.6.1.19, 3.6.1.8
   H2O + GTP => PPi + 2 H+ + GMP  (cytosol)
   Genes: cbu:CBU_0043 or cst:CLOST_0588

51. 5'-Nucleotidase (rxn31973_c), EC 3.1.3.5
   H2O + AMP => Adenosine + Phosphate  (cytosol)
   Genes: cbu:CBU_1671 or bana:BARAN1_0251 or cbs:COXBURSA331_A1377

52. 2'-Deoxyadenosine 5'-monophosphate phosphohydrolase (rxn33474_c), EC 3.1.3.5
   dAMP + H2O => Deoxyadenosine + Phosphate  (cytosol)
   Genes: cbu:CBU_1671 or bana:BARAN1_0251 or cbs:COXBURSA331_A1377

53. Adp-Ribose Pyrophosphatase (rxn28560_c), EC 3.6.1.-, 3.6.1.13, 3.6.1.21
   ADPribose + H2O => AMP + 2 H+ + ribose-5-phosphate  (cytosol)
   Genes: cbu:CBU_0598

54. Hypoxanthine Phosphoribosyltransferase (rxn32969_c), EC 2.4.2.8
   HYXN + PRPP => PPi + H+ + IMP  (cytosol)
   Genes: cbu:CBU_1074

55. ADENPRIBOSYLTRAN-RXN (rxn38024_c), EC 2.4.2.7, 2.4.2.8
   Adenine + PRPP => PPi + AMP + H+  (cytosol)
   Genes: cbu:CBU_1074 or syf:Synpcc7942_2454

56. Diphosphate 5-Phospho-Alpha-D-Ribosyltransferase (rxn32386_c), EC 2.4.2.22, 2.4.2.7, 2.4.2.8
   PRPP + Guanine => PPi + H+ + GMP  (cytosol)
   Genes: cbu:CBU_1074 or syf:Synpcc7942_2454

57. Phosphoribosylaminoimidazole-Succinocarboxamide Synthetase (rxn37546_c), EC 6.3.2.6
   ATP + L-Aspartate + 5'-Phosphoribosyl-4-carboxy-5-aminoimidazole => SAICAR + ADP + Phosphate + 2 H+  (cytosol)
   Genes: cbs:COXBURSA331_A1363

58. Adenylokinase (rxn27685_c), EC 2.7.4.3
   ATP + AMP + H+ <=> 2 ADP  (cytosol)
   Genes: cbu:CBU_0454

59. Guanine Deaminase (rxn33256_c), EC 3.5.4.3
   H2O + H+ + Guanine => NH3 + XAN  (cytosol)
   Genes: cbu:CBU_0415

60. Xanthosine:Orthophosphate Ribosyltransferase (rxn33382_c), EC 2.4.2.-, 2.4.2.1
   XAN + Ribose 1-phosphate => Xanthosine + Phosphate  (cytosol)
   Genes: cbu:CBU_0016

61. Xmp:Pyrophosphate Phosphoribosyltransferase (rxn33365_c), EC 2.4.2.22, 2.4.2.8
   PRPP + XAN => PPi + H+ + XMP  (cytosol)
   Genes: cbu:CBU_1074

62. 1-(5'-Phosphoribosyl)-5-Amino-4-Imidazolecarboxamide:Pyrophosphate Phosphoribosyltransferase (rxn03039_c), EC 2.4.2.7
   5-Amino-4-imidazolecarboxyamide + PRPP => AICAR + PPi + H+  (cytosol)
   Genes: syf:Synpcc7942_2454